A KEGG organism pathway
Organism: Erythrobacter sp. BLCC-B19 (Prokaryotes > Bacteria > Alphaproteobacteria > Erythrobacter)
The steps and any description are KEGG's general ones. This genome's genes are matched to them by orthology.
Only part of this genome's gene assignments is listed here.

## Genes
secA (PS060_15005): preprotein translocase subunit SecA [K03070; EC 7.4.2.8]
secB (PS060_02780): preprotein translocase subunit SecB [K03071]
secE (PS060_07710): preprotein translocase subunit SecE [K03073]
secF (PS060_11720): preprotein translocase subunit SecF [K03074]
secG (PS060_14295): preprotein translocase subunit SecG [K03075]
secY (PS060_12150): preprotein translocase subunit SecY [K03076]
lepB (PS060_11155): signal peptidase I [K03100; EC 3.4.21.89]
lepB (PS060_15260): signal peptidase I [K03100; EC 3.4.21.89]
lspA (PS060_06060): signal peptidase II [K03101; EC 3.4.23.36]
ffh (PS060_12690): signal recognition particle subunit SRP54 [K03106; EC 3.6.5.4]
ftsY (PS060_15975): fused signal recognition particle receptor [K03110]
tatB (PS060_10070): sec-independent protein translocase protein TatB [K03117]
tatC (PS060_10075): sec-independent protein translocase protein TatC [K03118]
yajC (PS060_11710): preprotein translocase subunit YajC [K03210]
yidC (PS060_02980): YidC/Oxa1 family membrane protein insertase [K03217]

The pathway described above: Protein export - Erythrobacter sp. BLCC-B19
KEGG pathway erq03060
Class: Genetic Information Processing > Folding, sorting and degradation
